One subsystem of iCTH669 (maranasgroup/ctRBA), a genome-scale metabolic model of an organism or community that the file does not name: 4 reactions and 5 genes.
The model file names no subsystems; reactions are grouped by the subsystem or pathway that their identifiers have in BiGG, VMH, KEGG or MetaCyc, so a group may be only a fragment of its pathway.

1. Nicotinate-mononucleotide adenylyltransferase, EC 6.3.5.1
   ATP_c + Deamido NAD c + L Glutamine c + H2O_c -> AMP_c + L Glutamate c + H plus c + NAD_c + PPi_c  (cytosol)
   Genes: GenBank_NAD+_synthetase_Clo1313_1901
   Rhea 24384, 24385, 24386, 24387; KEGG R00257; MetaNetX MNXR33034

2. Purine nucleoside phosphorylase, EC 2.4.2.1
   Phosphate_c + N Ribosylnicotinamide c <-> H plus c + Nicotinamide_c + Ribose 1 phosphate c  (cytosol)
   Genes: GenBank_protein_of_unknown_function_DUF152_Clo1313_1306 or GenBank_purine_nucleoside_phosphorylase_I,_inosine_and_guanosine__specific_Clo1313_1056 or GenBank_purine_nucleoside_phosphorylase_Clo1313_2341
   KEGG R02294; MetaNetX MNXR4360

3. Nucleotide phosphatase, EC 2.4.2.1
   Nicotinate D ribonucleoside c + Phosphate_c <-> H plus c + Niacin_c + Ribose 1 phosphate c  (cytosol)
   Genes: GenBank_protein_of_unknown_function_DUF152_Clo1313_1306 or GenBank_purine_nucleoside_phosphorylase_I,_inosine_and_guanosine__specific_Clo1313_1056 or GenBank_purine_nucleoside_phosphorylase_Clo1313_2341
   KEGG R02295; MetaNetX MNXR3856

4. Nicotinate D-ribonucleotide synthase (ATP), EC 2.7.1.173
   ATP_c + Nicotinate D ribonucleoside c -> ADP_c + H plus c + Nicotinate ribonucleotide c  (cytosol)
   Genes: GenBank_serine/threonine_protein_kinase_with_PASTA_sensors_Clo1313_1663
   KEGG R03347

Subsystem: NAD Metabolism